One subsystem of SRR22360824_bin.17 (ParkinsonLab/Chicken_microbiome), a genome-scale metabolic model of an organism or community that the file does not name: 21 reactions and 4 genes.

- Pyruvate + CoA => Acetyl-CoA + Formate in the cytosol. Acetyl-CoA:formate C-acetyltransferase (EC 2.3.1.54), encoded by k141_42519_34557_36800. KEGG R00212; MetaNetX MNXR102514.
- CoA + NAD + Acetaldehyde <=> H+ + Acetyl-CoA + NADH in the cytosol. acetaldehyde:NAD+ oxidoreductase (CoA-acetylating) (EC 1.2.1.10), encoded by k141_133874_4656_7232. KEGG R00228; MetaNetX MNXR95210.
- NAD + Ethanol <=> H+ + Acetaldehyde + NADH in the cytosol. Ethanol:NAD+ oxidoreductase (EC 1.1.1.1), encoded by k141_133874_4665_7226. KEGG R00754; MetaNetX MNXR95725.
- NAD + Glycerol <=> H+ + NADH + D-Glyceraldehyde in the cytosol. Glycerol:NAD+ oxidoreductase (EC 1.1.1.1), encoded by k141_133874_4665_7226. KEGG R01036; MetaNetX MNXR95709.
- CoA + NAD + Butanal <=> H+ + NADH + Butyryl-CoA in the cytosol. butanal:NAD+ oxidoreductase (CoA-acylating) (EC 1.2.1.57), encoded by k141_133874_4665_7226. KEGG R01172; MetaNetX MNXR96320.
- NAD + Retinol <=> H+ + NADH + Retinal in the cytosol. Retinol:NAD+ oxidoreductase (EC 1.1.1.1), encoded by k141_133874_4665_7226. KEGG R02124; MetaNetX MNXR103439.
- H+ + NADH + Propanal <=> NAD + Optal in the cytosol. Propane-1,3-diol:NAD+ 1-oxidoreductase (EC 1.1.1.1), encoded by k141_133874_4665_7226 or k141_41559_54397_53240. KEGG R02377; MetaNetX MNXR95727.
- NAD + 2-phenylethanol <=> H+ + NADH + alpha-Tolualdehyde in the cytosol. Phenylethylalcohol:NAD+ oxidoreductase (EC 1.1.1.1), encoded by k141_133874_4665_7226. KEGG R02611; MetaNetX MNXR95722.
- NAD + Tyrosol <=> H+ + NADH + 4-Hydroxyphenylacetaldehyde in the cytosol. 4-Hydroxyphenylethanol:NAD+ oxidoreductase (EC 1.1.1.1), encoded by k141_133874_4665_7226. KEGG R04304; MetaNetX MNXR108795.
- NAD + 5beta-Cholestane-3alpha,7alpha,26-triol <=> H+ + NADH + 3alpha,7alpha-Dihydroxy-5beta-cholestan-26-al in the cytosol. rxn03282 (EC 1.1.1.1), encoded by k141_133874_4665_7226. KEGG R04805; MetaNetX MNXR109129.
- NAD + 3,4-Dihydroxyphenylethyleneglycol <=> H+ + NADH + 3,4-Dihydroxymandelaldehyde in the cytosol. 3,4-Dihydroxyphenylethyleneglycol:NAD+ oxidoreductase (EC 1.1.1.1), encoded by k141_133874_4665_7226. KEGG R04880; MetaNetX MNXR94833.
- NAD + Isoamyl alcohol <=> H+ + NADH + 3-Methylbutanal in the cytosol. 3-Methylbutanol:NAD(P) oxidoreductase (EC 1.1.1.1), encoded by k141_133874_4665_7226. MetaNetX MNXR95720.
- NAD + 1-Naphthalenemethanol <=> H+ + NADH + 1-Naphthaldehyde in the cytosol. 1-hydroxymethylnaphthalene:NAD+ oxidoreductase (EC 1.1.1.1), encoded by k141_133874_4665_7226. KEGG R06917; MetaNetX MNXR110642.
- NAD + (2-Naphthyl)methanol <=> H+ + NADH + 2-Naphthaldehyde in the cytosol. (2-naphthyl)methanol:NAD+ oxidoreductase (EC 1.1.1.1), encoded by k141_133874_4665_7226. KEGG R06927; MetaNetX MNXR110652.
- CoA + 2-Oxobutyrate => Formate + Propionyl-CoA in the cytosol. propanoyl-CoA:formate C-propanoyltransferase (EC 2.3.1.54), encoded by k141_42519_34557_36800. KEGG R06987; MetaNetX MNXR102135.
- H+ + NADH + Chloral hydrate => H2O + NAD + Trichloroethanol in the cytosol. Trichloroethanol:NAD+ oxidoreductase (EC 1.1.1.1), encoded by k141_133874_4665_7226. KEGG R07105; MetaNetX MNXR110813.
- H+ + NADH + Aldophosphamide <=> NAD + Alcophosphamide in the cytosol. alcophosphamide:NAD+ oxidoreductase (EC 1.1.1.1), encoded by k141_133874_4665_7226. KEGG R08281; MetaNetX MNXR111836.
- NAD + 2-Phenyl-1,3-propanediol monocarbamate <=> H+ + NADH + 3-Carbamoyl-2-phenylpropionaldehyde in the cytosol. 2-phenyl-1,3-propanediol monocarbamate:NAD+ oxidoreductase (EC 1.1.1.1), encoded by k141_133874_4665_7226. KEGG R08306; MetaNetX MNXR111858.
- NAD + 4-Hydroxy-5-phenyltetrahydro-1,3-oxazin-2-one <=> H+ + NADH + 5-Phenyl-1,3-oxazinane-2,4-dione in the cytosol. 4-hydroxy-5-phenyltetrahydro-1,3-oxazin-2-one:NAD+ oxidoreductase (EC 1.1.1.1), encoded by k141_133874_4665_7226. KEGG R08310; MetaNetX MNXR111862.
- NAD + trans-3-Chloro-2-propene-1-ol <=> H+ + NADH + 3-Chloroallyl aldehyde in the cytosol. trans-3-Chloro-2-propene-1-ol:NAD+ oxidoreductase (EC 1.1.1.1), encoded by k141_133874_4665_7226. KEGG R05233; MetaNetX MNXR109409.
- NAD + cis-3-Chloro-2-propene-1-ol <=> H+ + NADH + cis-3-Chloroallyl aldehyde in the cytosol. cis-3-Chloro-2-propene-1-ol:NAD+ oxidoreductase (EC 1.1.1.1), encoded by k141_133874_4665_7226. KEGG R05234; MetaNetX MNXR109410.

Genes: k141_42519_34557_36800, k141_133874_4656_7232, k141_133874_4665_7226, k141_41559_54397_53240

Subsystem: pyruvate fermentation to ethanol I